De Novo Triacylglycerol Biosynthesis TG(22:0/12:0/13:0) (SMP0101102, PW102142)

Organism: Mus musculus
Category: Metabolic
Propagated by homology from PW027360

Summary
A triglyceride (TG, triacylglycerol, TAG, or triacylglyceride) is an ester derived from glycerol and three fatty acids. Triglycerides are the main constituents of body fat in humans and other animals, as well as vegetable fat. They are also present in the blood to enable the bidirectional transference of adipose fat and blood glucose from the liver, and are a major component of human skin oils (Wikipedia). De novo biosynthesis of triglycerides is also known as the phosphatidic acid pathway, and it is mainly associated with the liver and adipose tissue. All membrane-localized enzymes are coloured dark green in the image. First, dihydroxyacetone phosphate (or glycerone phosphate) from glycolysis is used by the cytosolic enzyme glycerol-3-phosphate dehydrogenase [NAD(+)] to synthesize sn-glycerol 3-phosphate. Second, the mitochondrial outer membrane enzyme glycerol-3-phosphate acyltransferase esterifies an acyl-group to the sn-1 position of sn-glycerol 3-phosphate to form 1-acyl-sn-glycerol 3-phosphate (lysophosphatidic acid or LPA). The next three steps are localized to the endoplasmic reticulum membrane. The enzyme 1-acyl-sn-glycerol-3-phosphate acyltransferase converts LPA into phosphatidic acid (1,2-diacyl-sn-glycerol 3-phosphate) by esterifying an acyl-group to the sn-2 position of the glycerol backbone. Next, magnesium-dependent phosphatidate phosphatase catalyzes the conversion of phosphatidic acid into diacylglycerol. Last, the enzyme diacylglycerol O-acyltransferase synthesizes triacylglycerol from diacylglycerol and a fatty acyl-CoA.

Proteins
Diacylglycerol O-acyltransferase 1 (Dgat1, Q9Z2A7); Glycerol-3-phosphate acyltransferase 1, mitochondrial (Gpam, Q61586); Phosphatidate phosphatase LPIN1 (Lpin1, Q91ZP3); 1-acyl-sn-glycerol-3-phosphate acyltransferase beta (Agpat2, Q8K3K7); Glycerol-3-phosphate dehydrogenase [NAD(+)], cytoplasmic (Gpd1, P13707)

Metabolites
Coenzyme A; DG(22:0/12:0/0:0); Dihydroxyacetone phosphate; Docosanoyl-CoA; Glycerol 3-phosphate; Hydrogen Ion; LPA(22:0/0:0); Lauroyl-CoA; NAD; NADH; PA(22:0/12:0); Phosphate; TG(22:0/12:0/13:0); Tridecanoyl-CoA; Water

Reactions and transport
1. NADH + Dihydroxyacetone phosphate + Hydrogen Ion => NAD + Glycerol 3-phosphate; catalyst: Glycerol-3-phosphate dehydrogenase [NAD(+)], cytoplasmic (Gpd1)
2. Docosanoyl-CoA + Glycerol 3-phosphate => Coenzyme A + LPA(22:0/0:0); catalyst: Glycerol-3-phosphate acyltransferase 1, mitochondrial (Gpam)
3. Transport: LPA(22:0/0:0) [Mitochondrial Outer Membrane] => LPA(22:0/0:0) [Endoplasmic Reticulum Membrane]
4. Lauroyl-CoA + LPA(22:0/0:0) => Coenzyme A + PA(22:0/12:0); catalyst: 1-acyl-sn-glycerol-3-phosphate acyltransferase beta (Agpat2)
5. Water + PA(22:0/12:0) => DG(22:0/12:0/0:0) + Phosphate; catalyst: Phosphatidate phosphatase LPIN1 (Lpin1)
6. DG(22:0/12:0/0:0) + Tridecanoyl-CoA => Coenzyme A + TG(22:0/12:0/13:0); catalyst: Diacylglycerol O-acyltransferase 1 (Dgat1)

Linked pathways
Glycolysis via Dihydroxyacetone phosphate

References
PMID 8944226